Pathway: Glycerolipid metabolism - Salmonella enterica subsp. enterica serovar Agona 24249
KEGG pathway sens00561
Organism: Salmonella enterica subsp. enterica serovar Agona 24249 (Prokaryotes > Bacteria > Enterobacteria > Salmonella)
Genes are placed on KEGG's reference pathway by orthology. The organism may not use every step.
Class: Metabolism > Lipid metabolism

## Reactions
* sn-Glycerol 3-phosphate => 1-Acyl-sn-glycerol 3-phosphate. sn-Glycerol 3-phosphate + Acyl-CoA <=> 1-Acyl-sn-glycerol 3-phosphate + CoA (R00851, EC 2.3.1.15). Catalysed by glycerol-3-phosphate O-acyltransferase: Q786_20780.
* 1-Acyl-sn-glycerol 3-phosphate => Phosphatidate. Phosphatidate + CoA <=> 1-Acyl-sn-glycerol 3-phosphate + Acyl-CoA (R02241, EC 2.3.1.51). Catalysed by 1-acyl-sn-glycerol-3-phosphate acyltransferase: Q786_15450.
* Glycerol => sn-Glycerol 3-phosphate. ATP + Glycerol <=> ADP + sn-Glycerol 3-phosphate (R00847, EC 2.7.1.30). Catalysed by glycerol kinase: glpK (Q786_20060).
* Acyl phosphate + sn-Glycerol 3-phosphate => 1-Acyl-sn-glycerol 3-phosphate. Acyl phosphate + sn-Glycerol 3-phosphate <=> 1-Acyl-sn-glycerol 3-phosphate + Orthophosphate (R12241, EC 2.3.1.275). Catalysed by acyl phosphate:glycerol-3-phosphate acyltransferase: Q786_15635.
* 1,2-Diacyl-sn-glycerol => Phosphatidate. ATP + 1,2-Diacyl-sn-glycerol <=> ADP + Phosphatidate (R02240, EC 2.7.1.107). Catalysed by diacylglycerol kinase (ATP): Q786_20785.
* Digalactosyl-diacylglycerol => 1,2-Diacyl-3-beta-D-galactosyl-sn-glycerol. Digalactosyl-diacylglycerol + H2O <=> 1,2-Diacyl-3-beta-D-galactosyl-sn-glycerol + D-Galactose (R04470, EC 3.2.1.22). Catalysed by alpha-galactosidase: Q786_21105.
* Glycerol <=> Glycerone. Glycerol + NAD+ <=> Glycerone + NADH + H+ (R01034, EC 1.1.1.6). Catalysed by glycerol dehydrogenase: gldA (Q786_17220), gldA (Q786_20175).
* D-Glycerate => 2-Phospho-D-glycerate. D-Glycerate + ATP <=> 2-Phospho-D-glycerate + ADP (R08572, EC 2.7.1.165). Catalysed by glycerate 2-kinase: Q786_02590, Q786_12320, Q786_14305, Q786_15840.
* Acyl-[acyl-carrier protein] => Acyl phosphate. Acyl-[acyl-carrier protein] + Orthophosphate <=> Acyl phosphate + Acyl-carrier protein (R12240, EC 2.3.1.274). Catalysed by phosphate acyltransferase: Q786_09300.
